Lactobacillus fermentum NB-22 (Tjmoutinho/Lactobacillus): Lysine biosynthesis
Organism: Limosilactobacillus fermentum
7 reactions and 4 genes.
The model file names no subsystems; reactions are grouped by the subsystem or pathway that their identifiers have in BiGG, VMH, KEGG or MetaCyc, so a group may be only a fragment of its pathway.

1. N6-Acetyl-LL-2,6-diaminoheptanedioate amidohydrolase, EC 3.5.1.47
   H2O + N-acetyl-LL-2,6-diaminopimelate <=> Acetate + LL-2,6-Diaminopimelate  (cytosol)
   Genes: 1408443_._3_._peg_._939

2. LL-2,6-Diaminoheptanedioate 2-epimerase, EC 5.1.1.7
   LL-2,6-Diaminopimelate <=> meso-2,6-Diaminopimelate  (cytosol)
   Genes: 1408443_._3_._peg_._943

3. meso-2,6-diaminoheptanedioate carboxy-lyase (L-lysine-forming), EC 4.1.1.20
   H+ + meso-2,6-Diaminopimelate <=> CO2 + L-Lysine  (cytosol)
   Genes: 1408443_._3_._peg_._941

4. UDP-N-acetylmuramoyl-L-alanyl-D-glutamate:(L)-meso-2,6-diaminoheptanedioate gamma-ligase (ADP-forming), EC 6.3.2.13
   ATP + meso-2,6-Diaminopimelate + UDP-N-acetylmuramoyl-L-alanyl-D-glutamate => ADP + Phosphate + H+ + UDP-N-acetylmuramoyl-L-alanyl-D-gamma-glutamyl-meso-2-6-diaminopimelate  (cytosol)

5. UDP-N-acetylmuramoyl-L-alanyl-D-glutamyl-meso-2,6-diaminoheptanedioate:D-alanyl-D-alanine ligase(ADP-forming), EC 6.3.2.10, 6.3.2.15
   ATP + Ala-Ala + UDP-N-acetylmuramoyl-L-alanyl-D-gamma-glutamyl-meso-2-6-diaminopimelate => ADP + Phosphate + H+ + UDP-N-acetylmuramoyl-L-alanyl-D-glutamyl-6-carboxy-L-lysyl-D-alanyl- D-alanine  (cytosol)

6. rxn03012, EC 3.5.99.-
   L-2-Amino-6-oxopimelate => H2O + H+ + tetrahydrodipicolinate  (cytosol)

7. Acetyl-CoA:L-2,3,4,5-tetrahydrodipicolinate N2-acetyltransferase, EC 2.3.1.89
   H2O + Acetyl-CoA + tetrahydrodipicolinate <=> CoA + L-2-Acetamido-6-oxopimelate  (cytosol)
   Genes: 1408443_._3_._peg_._940